Transport, extracellular in Enterococcus faecalis TX1302 (part 1 of 2)
Subsystem of AGORA2 Enterococcus faecalis TX1302, a genome-scale metabolic model of Enterococcus faecalis TX1302, version 2.01. It holds 172 reactions and 164 genes.

1. 1,5-Diaminopentane (cadaverine) export (15DAPt)
   1,5-Diaminopentane [cytosol] => 1,5-Diaminopentane [extracellular space]

2. 2-Oxobutanoate transport via proton symport, reversible (2OBUTt2r)
   2-Oxobutanoate [extracellular space] + H+ [extracellular space] <=> 2-Oxobutanoate [cytosol] + H+ [cytosol]

3. 4-aminobenzoic acid transport via proton symport (4ABZt2)
   4-Aminobenzoate [extracellular space] + H+ [extracellular space] => 4-Aminobenzoate [cytosol] + H+ [cytosol]

4. 5-Fluorouracil transport via Faciliated Diffusion (5FURAt)
   5-Fluorouracil [extracellular space] <=> 5-Fluorouracil [cytosol]

5. Acetaldehyde Reversible Transport (ACALDt)
   Acetaldehyde [extracellular space] <=> Acetaldehyde [cytosol]
   MetaNetX MNXR95212

6. N-acetylglucosamine transport via proton symport irreversible (ACGAMt2)
   N-acetyl-D-glucosamine [extracellular space] + H+ [extracellular space] => N-acetyl-D-glucosamine [cytosol] + H+ [cytosol]

7. N-Acetyl-D-glucosamine transport via PEP:Pyr PTS (ACGApts), EC 2.7.1.69
   N-acetyl-D-glucosamine [extracellular space] + Phosphoenolpyruvate [cytosol] => N-acetyl-D-glucosamine 6-phosphate(2-) [cytosol] + Pyruvate [cytosol]
   Genes: (HMPREF9516_RS05120 or HMPREF9516_RS05125 or HMPREF9516_RS14235 or HMPREF9516_RS16010) and HMPREF9516_RS12045 and (HMPREF9516_RS14235 or HMPREF9516_RS05125 or HMPREF9516_RS05120 or HMPREF9516_RS16010) and unknown gene
   MetaNetX MNXR81468

8. Transport of Pyruvate Reversible via Proton Symport (PYRt2r)
   H+ [extracellular space] + Pyruvate [extracellular space] <=> H+ [cytosol] + Pyruvate [cytosol]

9. R acetoin diffusion (ACTNdiff)
   (R)-Acetoin [extracellular space] <=> (R)-Acetoin [cytosol]

10. acetate transporter (ACtr)
   Acetate [extracellular space] <=> Acetate [cytosol]

11. adenine transport in via proton symport (ADEt2)
   Adenine [extracellular space] + H+ [extracellular space] => Adenine [cytosol] + H+ [cytosol]

12. Adenosine Transport Cnt3 (ADNCNT3tc)
   Adenosine [extracellular space] + H+ [extracellular space] <=> Adenosine [cytosol] + H+ [cytosol]
   MetaNetX MNXR491

13. Adenosylcobalamin transport via ABC system (ADOCBLabc)
   Adenosylcobalamin [extracellular space] + ATP [cytosol] + H2O [cytosol] => Adenosylcobalamin [cytosol] + ADP [cytosol] + H+ [cytosol] + phosphate [cytosol]
   Genes: HMPREF9516_RS14845 and HMPREF9516_RS14840 and HMPREF9516_RS14835
   MetaNetX MNXR79875

14. L-alanyl-L-aspartate transport via ABC system (ALAASPabc)
   L-alanyl-L-aspartate [extracellular space] + ATP [cytosol] + H2O [cytosol] => ADP [cytosol] + L-alanyl-L-aspartate [cytosol] + H+ [cytosol] + phosphate [cytosol]
   Genes: (HMPREF9516_RS12580 or HMPREF9516_RS09240) or (HMPREF9516_RS12570 or HMPREF9516_RS09250) or (HMPREF9516_RS12585 or HMPREF9516_RS09245) or (HMPREF9516_RS14225 or HMPREF9516_RS12330 or HMPREF9516_RS12565 or HMPREF9516_RS15575 or HMPREF9516_RS12485 or HMPREF9516_RS09265 or HMPREF9516_RS06140 or HMPREF9516_RS11585 or HMPREF9516_RS17065 or HMPREF9516_RS07955 or HMPREF9516_RS08240)
   MetaNetX MNXR66728

15. L-alanyl-L-glutamine transport via ABC system (ALAGLNabc)
   L-alanyl-L-glutamine [extracellular space] + ATP [cytosol] + H2O [cytosol] => ADP [cytosol] + L-alanyl-L-glutamine [cytosol] + H+ [cytosol] + phosphate [cytosol]
   Genes: (HMPREF9516_RS09240 or HMPREF9516_RS12580) or (HMPREF9516_RS12570 or HMPREF9516_RS09250) or (HMPREF9516_RS12585 or HMPREF9516_RS09245) or (HMPREF9516_RS09265 or HMPREF9516_RS14225 or HMPREF9516_RS12330 or HMPREF9516_RS15575 or HMPREF9516_RS12565 or HMPREF9516_RS12485 or HMPREF9516_RS06140 or HMPREF9516_RS11585 or HMPREF9516_RS17065 or HMPREF9516_RS07955 or HMPREF9516_RS08240)
   MetaNetX MNXR66733

16. L-alanyl-L-glutamate transport via ABC system (ALAGLUabc)
   L-alanyl-L-glutamate [extracellular space] + ATP [cytosol] + H2O [cytosol] => ADP [cytosol] + L-alanyl-L-glutamate [cytosol] + H+ [cytosol] + phosphate [cytosol]
   Genes: (HMPREF9516_RS12580 or HMPREF9516_RS09240) or (HMPREF9516_RS09250 or HMPREF9516_RS12570) or (HMPREF9516_RS09245 or HMPREF9516_RS12585) or (HMPREF9516_RS11585 or HMPREF9516_RS06140 or HMPREF9516_RS08240 or HMPREF9516_RS07955 or HMPREF9516_RS17065 or HMPREF9516_RS14225 or HMPREF9516_RS15575 or HMPREF9516_RS12485 or HMPREF9516_RS12565 or HMPREF9516_RS12330 or HMPREF9516_RS09265)
   MetaNetX MNXR27782

17. L-alanylglycine transport via ABC system (ALAGLYabc)
   L-alanylglycine [extracellular space] + ATP [cytosol] + H2O [cytosol] => ADP [cytosol] + L-alanylglycine [cytosol] + H+ [cytosol] + phosphate [cytosol]
   Genes: (HMPREF9516_RS12580 or HMPREF9516_RS09240) or (HMPREF9516_RS09250 or HMPREF9516_RS12570) or (HMPREF9516_RS09245 or HMPREF9516_RS12585) or (HMPREF9516_RS09265 or HMPREF9516_RS14225 or HMPREF9516_RS12565 or HMPREF9516_RS15575 or HMPREF9516_RS12485 or HMPREF9516_RS12330 or HMPREF9516_RS11585 or HMPREF9516_RS06140 or HMPREF9516_RS07955 or HMPREF9516_RS08240 or HMPREF9516_RS17065)
   MetaNetX MNXR66734

18. L-alanyl-L-histidine transport via ABC system (ALAHISabc)
   L-alanyl-L-histidine [extracellular space] + ATP [cytosol] + H2O [cytosol] => ADP [cytosol] + L-alanyl-L-histidine [cytosol] + H+ [cytosol] + phosphate [cytosol]
   Genes: (HMPREF9516_RS09240 or HMPREF9516_RS12580) or (HMPREF9516_RS09250 or HMPREF9516_RS12570) or (HMPREF9516_RS12585 or HMPREF9516_RS09245) or (HMPREF9516_RS06140 or HMPREF9516_RS11585 or HMPREF9516_RS17065 or HMPREF9516_RS07955 or HMPREF9516_RS08240 or HMPREF9516_RS09265 or HMPREF9516_RS14225 or HMPREF9516_RS12330 or HMPREF9516_RS12565 or HMPREF9516_RS15575 or HMPREF9516_RS12485)
   MetaNetX MNXR66735

19. L-alanyl-L-leucine transport via ABC system (ALALEUabc)
   L-alanyl-L-leucine [extracellular space] + ATP [cytosol] + H2O [cytosol] => ADP [cytosol] + L-alanyl-L-leucine [cytosol] + H+ [cytosol] + phosphate [cytosol]
   Genes: (HMPREF9516_RS12580 or HMPREF9516_RS09240) or (HMPREF9516_RS09250 or HMPREF9516_RS12570) or (HMPREF9516_RS12585 or HMPREF9516_RS09245) or (HMPREF9516_RS11585 or HMPREF9516_RS06140 or HMPREF9516_RS07955 or HMPREF9516_RS08240 or HMPREF9516_RS17065 or HMPREF9516_RS09265 or HMPREF9516_RS14225 or HMPREF9516_RS15575 or HMPREF9516_RS12485 or HMPREF9516_RS12565 or HMPREF9516_RS12330)
   MetaNetX MNXR66736

20. L-alanyl-L-threonine transport via ABC system (ALATHRabc)
   L-alanyl-L-threonine [extracellular space] + ATP [cytosol] + H2O [cytosol] => ADP [cytosol] + L-alanyl-L-threonine [cytosol] + H+ [cytosol] + phosphate [cytosol]
   Genes: (HMPREF9516_RS09240 or HMPREF9516_RS12580) or (HMPREF9516_RS12570 or HMPREF9516_RS09250) or (HMPREF9516_RS12585 or HMPREF9516_RS09245) or (HMPREF9516_RS11585 or HMPREF9516_RS06140 or HMPREF9516_RS08240 or HMPREF9516_RS07955 or HMPREF9516_RS17065 or HMPREF9516_RS14225 or HMPREF9516_RS15575 or HMPREF9516_RS12565 or HMPREF9516_RS12485 or HMPREF9516_RS12330 or HMPREF9516_RS09265)
   MetaNetX MNXR79909

21. L-Alanine Reversible Transport via Proton Symport (ALAt2r)
   L-alanine [extracellular space] + H+ [extracellular space] <=> L-alanine [cytosol] + H+ [cytosol]
   MetaNetX MNXR95704

22. Allatoin transport in via proton symport (ALLTNt2r)
   Allantoin [extracellular space] + H+ [extracellular space] <=> Allantoin [cytosol] + H+ [cytosol]
   Genes: HMPREF9516_RS16985 or HMPREF9516_RS04820
   MetaNetX MNXR81660

23. arbutin transport via PEP:Pyr PTS (ARBTpts)
   Arbutin [extracellular space] + Phosphoenolpyruvate [cytosol] => Arbutin 6-phosphate [cytosol] + Pyruvate [cytosol]
   Genes: (HMPREF9516_RS14690 or HMPREF9516_RS10005 or HMPREF9516_RS04585 or HMPREF9516_RS05055) and (HMPREF9516_RS14690 or HMPREF9516_RS10005 or HMPREF9516_RS04585 or HMPREF9516_RS05055) and unknown gene and (HMPREF9516_RS04585 or HMPREF9516_RS05055 or HMPREF9516_RS14690 or HMPREF9516_RS10005) and HMPREF9516_RS12045
   MetaNetX MNXR27756

24. L-arabinose transport via ABC system (ARBabc), EC 3.6.3.17
   L-arabinose [extracellular space] + ATP [cytosol] + H2O [cytosol] => ADP [cytosol] + L-arabinose [cytosol] + H+ [cytosol] + phosphate [cytosol]
   Genes: (HMPREF9516_RS13105 and HMPREF9516_RS13110 and HMPREF9516_RS13115) or HMPREF9516_RS09110
   MetaNetX MNXR774

25. L arginine transport in via proton symport (ARGt2)
   L-arginine [extracellular space] + H+ [extracellular space] => L-arginine [cytosol] + H+ [cytosol]
   MetaNetX MNXR786

26. Y+Lat2 Utilized Transport (r1667)
   L-arginine [extracellular space] + Ornithine [cytosol] <=> L-arginine [cytosol] + Ornithine [extracellular space]
   Genes: HMPREF9516_RS15600 or HMPREF9516_RS05925 or HMPREF9516_RS09085
   MetaNetX MNXR30738

27. arsenobetaine transport in via ABC system (ARSENBabc)
   Arsenobetaine [extracellular space] + ATP [cytosol] + H2O [cytosol] => ADP [cytosol] + Arsenobetaine [cytosol] + H+ [cytosol] + phosphate [cytosol]
   Genes: HMPREF9516_RS09810 and HMPREF9516_RS09815 and HMPREF9516_RS09810
   MetaNetX MNXR79898

28. L-asparagine reversible transport via proton symport (ASNt2r)
   L-asparagine [extracellular space] + H+ [extracellular space] <=> L-asparagine [cytosol] + H+ [cytosol]
   MetaNetX MNXR849

29. L-aspartate reversible transport via proton symport (ASPt2r)
   L-aspartate [extracellular space] + H+ [extracellular space] <=> L-aspartate [cytosol] + H+ [cytosol]
   MetaNetX MNXR873

30. Biotin transport via ABC system (BTNabc)
   ATP [cytosol] + Biotin [extracellular space] + H2O [cytosol] => ADP [cytosol] + Biotin [cytosol] + H+ [cytosol] + phosphate [cytosol]
   Genes: HMPREF9516_RS12445
   MetaNetX MNXR27598

31. Calcium transport via proton antiport, irreversible (CAt4i)
   calcium(2+) [extracellular space] + H+ [cytosol] => calcium(2+) [cytosol] + H+ [extracellular space]
   MetaNetX MNXR1036

32. Cob(1)alamin transport via ABC system (CBL1abc), EC 3.6.3.33
   ATP [cytosol] + Cob(I)alamin [extracellular space] + H2O [cytosol] => ADP [cytosol] + Cob(I)alamin [cytosol] + H+ [cytosol] + phosphate [cytosol]
   Genes: HMPREF9516_RS14845 and unknown gene and HMPREF9516_RS14840 and HMPREF9516_RS14835
   MetaNetX MNXR81871

33. Cob(II)alamin transport via ABC system (CBL2abc)
   ATP [cytosol] + Cob(II)alamin [extracellular space] + H2O [cytosol] => ADP [cytosol] + Cob(II)alamin [cytosol] + H+ [cytosol] + phosphate [cytosol]
   Genes: HMPREF9516_RS14835 and HMPREF9516_RS14840 and HMPREF9516_RS14845
   MetaNetX MNXR79901

34. cadmium transport out via ABC system (CD2abc1), EC 3.6.3.3, 3.6.3.46
   ATP [cytosol] + Cadmium [cytosol] + H2O [cytosol] => ADP [cytosol] + Cadmium [extracellular space] + H+ [cytosol] + phosphate [cytosol]
   Genes: HMPREF9516_RS03605 or HMPREF9516_RS11820 or HMPREF9516_RS09415 or HMPREF9516_RS09885 or HMPREF9516_RS14020
   MetaNetX MNXR19981

35. cellobiose transport via PEPPyr PTS (CELBpts)
   cellobiose [extracellular space] + Phosphoenolpyruvate [cytosol] => 6-Phospho-beta-D-glucosyl-(1,4)-D-glucose [cytosol] + Pyruvate [cytosol]
   Genes: ((HMPREF9516_RS04480 or HMPREF9516_RS04785 or HMPREF9516_RS07320 or HMPREF9516_RS11465 or HMPREF9516_RS08690 or HMPREF9516_RS08720 or HMPREF9516_RS14325) and HMPREF9516_RS08695) or (HMPREF9516_RS08725 or HMPREF9516_RS15470 or HMPREF9516_RS07315 or HMPREF9516_RS08700)
   MetaNetX MNXR66727

36. L-cysteinylglycine transport via ABC system (CGLYabc)
   ATP [cytosol] + L-cysteinylglycine [extracellular space] + H2O [cytosol] => ADP [cytosol] + L-cysteinylglycine [cytosol] + H+ [cytosol] + phosphate [cytosol]
   Genes: (HMPREF9516_RS12580 or HMPREF9516_RS09240) or (HMPREF9516_RS09250 or HMPREF9516_RS12570) or (HMPREF9516_RS09245 or HMPREF9516_RS12585) or (HMPREF9516_RS14225 or HMPREF9516_RS12565 or HMPREF9516_RS15575 or HMPREF9516_RS12485 or HMPREF9516_RS12330 or HMPREF9516_RS09265 or HMPREF9516_RS11585 or HMPREF9516_RS06140 or HMPREF9516_RS08240 or HMPREF9516_RS07955 or HMPREF9516_RS17065)
   MetaNetX MNXR1130

37. choline transport via ABC system (CHLabc)
   ATP [cytosol] + Choline [extracellular space] + H2O [cytosol] => ADP [cytosol] + Choline [cytosol] + H+ [cytosol] + phosphate [cytosol]
   Genes: HMPREF9516_RS09455 and HMPREF9516_RS09450 and HMPREF9516_RS09460 and HMPREF9516_RS09465
   MetaNetX MNXR1145

38. Choline ABC transport (CHOLabc)
   ATP [cytosol] + Choline sulfate [extracellular space] + H2O [cytosol] => ADP [cytosol] + Choline sulfate [cytosol] + H+ [cytosol] + phosphate [cytosol]
   Genes: HMPREF9516_RS09455 and HMPREF9516_RS09450 and HMPREF9516_RS09465 and HMPREF9516_RS09460
   MetaNetX MNXR1157

39. citrate transport in via proton symport (CITt2)
   Citrate [extracellular space] + H+ [extracellular space] => Citrate [cytosol] + H+ [cytosol]

40. CO2 Transporter via Diffusion (CO2t)
   CO2 [extracellular space] <=> CO2 [cytosol]
   MetaNetX MNXR96810

41. cobalt transport in/out via permease (no H+) (COBALTt5)
   Co2+ [cytosol] <=> Co2+ [extracellular space]
   Genes: HMPREF9516_RS08850
   MetaNetX MNXR82021

42. L-carnitine transport via ABC system (CRNabc)
   ATP [cytosol] + L-Carnitine [extracellular space] + H2O [cytosol] => ADP [cytosol] + L-Carnitine [cytosol] + H+ [cytosol] + phosphate [cytosol]
   Genes: HMPREF9516_RS09460 and HMPREF9516_RS09465 and HMPREF9516_RS09450 and HMPREF9516_RS09455
   MetaNetX MNXR93923

43. cytosine transport in via proton symport (CSNt2)
   cytosine [extracellular space] + H+ [extracellular space] => cytosine [cytosol] + H+ [cytosol]
   Genes: HMPREF9516_RS16985

44. Crotono-betaine ABC transport (CTBTabc)
   ATP [cytosol] + crotonobetaine [extracellular space] + H2O [cytosol] => ADP [cytosol] + crotonobetaine [cytosol] + H+ [cytosol] + phosphate [cytosol]
   Genes: HMPREF9516_RS09810 and HMPREF9516_RS09815 and HMPREF9516_RS09810
   MetaNetX MNXR1315

45. L-cysteine reversible transport via proton symport (CYSt2r)
   L-cysteine [extracellular space] + H+ [extracellular space] <=> L-cysteine [cytosol] + H+ [cytosol]

46. M-diaminopimelic acid ABC transport (DAPabc)
   meso-2,6-Diaminoheptanedioate [extracellular space] + ATP [cytosol] + H2O [cytosol] => meso-2,6-Diaminoheptanedioate [cytosol] + ADP [cytosol] + H+ [cytosol] + phosphate [cytosol]
   MetaNetX MNXR1433

47. Gemcitabine (2,2-difluorodeoxycytidine) Purine nucleoside ABC transporter (DFDCYTDabc)
   ATP [cytosol] + Gemcitabine [extracellular space] + H2O [cytosol] => ADP [cytosol] + Gemcitabine [cytosol] + H+ [cytosol] + phosphate [cytosol]
   Genes: 749513.3.480_25.peg or 749513.3.481_24.peg or 749513.3.482_23.peg or 749513.3.483_22.peg or 749513.3.484_22.peg

48. 2,2-Difluorodeoxyuridine export (DFDURIte)
   2,2-Difluorodeoxyuridine [cytosol] => 2,2-Difluorodeoxyuridine [extracellular space]
   Genes: 749513.3.480_25.peg or 749513.3.481_24.peg or 749513.3.482_23.peg or 749513.3.483_22.peg or 749513.3.484_22.peg

49. L-Dopa/Dopamine antiport (DOPA34DHPHEt)
   L-dopa [extracellular space] + Dopamine [cytosol] <=> L-dopa [cytosol] + Dopamine [extracellular space]
   Genes: 749513.3.110.peg

50. L-Dopa/Dopamine antiport via Na+ and proton (DOPA34DHPHEt6)
   L-dopa [extracellular space] + Dopamine [cytosol] + H+ [cytosol] + Sodium [extracellular space] <=> L-dopa [cytosol] + Dopamine [extracellular space] + H+ [extracellular space] + Sodium [cytosol]
   Genes: 749513.3.109.peg

51. Deoxyribose transport via ABC system (DRIBabc)
   ATP [cytosol] + 2-deoxy-D-ribose [extracellular space] + H2O [cytosol] => ADP [cytosol] + 2-deoxy-D-ribose [cytosol] + H+ [cytosol] + phosphate [cytosol]
   Genes: unknown genes and HMPREF9516_RS04970 and unknown gene
   MetaNetX MNXR53371

52. Ethanolamine transport in via proton symport (ETHAt2)
   Ethanolamine [extracellular space] + H+ [extracellular space] => Ethanolamine [cytosol] + H+ [cytosol]
   Genes: HMPREF9516_RS14745
   MetaNetX MNXR1925

53. ethanol reversible transport via proton symport (ETOHt2r)
   Ethanol [extracellular space] + H+ [extracellular space] <=> Ethanol [cytosol] + H+ [cytosol]

54. 5-fluorocytosine transport via Faciliated Diffusion (FCSNt)
   5-Fluorocytosine [extracellular space] <=> 5-Fluorocytosine [cytosol]

55. iron (II) transport via ABC system (FE2abc)
   ATP [cytosol] + Fe2+ [extracellular space] + H2O [cytosol] => ADP [cytosol] + Fe2+ [cytosol] + H+ [cytosol] + phosphate [cytosol]
   Genes: HMPREF9516_RS03915
   MetaNetX MNXR2211

56. iron (III) transport via ABC system (FE3abc), EC 3.6.3.30
   ATP [cytosol] + Fe3+ [extracellular space] + H2O [cytosol] => ADP [cytosol] + Fe3+ [cytosol] + H+ [cytosol] + phosphate [cytosol]
   MetaNetX MNXR2227

57. Ferrichrome transport via ABC module (FECRMabc)
   ATP [cytosol] + Ferrichrome [extracellular space] + H2O [cytosol] => ADP [cytosol] + Ferrichrome [cytosol] + H+ [cytosol] + phosphate [cytosol]
   Genes: (HMPREF9516_RS12495 and HMPREF9516_RS12490 and (HMPREF9516_RS12505 or HMPREF9516_RS12500)) or unknown genes and HMPREF9516_RS05730)
   MetaNetX MNXR2233

58. Folate secretion (FOLte)
   Folate [cytosol] => Folate [extracellular space]

59. formate transport in via proton symport (FORt2r)
   Formate [extracellular space] + H+ [extracellular space] <=> Formate [cytosol] + H+ [cytosol]
   Genes: HMPREF9516_RS12430 or HMPREF9516_RS13950
   MetaNetX MNXR2278

60. D-fructose transport via PEP:Pyr PTS (FRUpts)
   D-Fructose [extracellular space] + Phosphoenolpyruvate [cytosol] => D-Fructose 1-phosphate [cytosol] + Pyruvate [cytosol]
   Genes: (HMPREF9516_RS14250 or HMPREF9516_RS12015) and unknown gene and HMPREF9516_RS12045 and (HMPREF9516_RS12015 or HMPREF9516_RS14250) and (HMPREF9516_RS12015 or HMPREF9516_RS14255 or HMPREF9516_RS14250)
   MetaNetX MNXR82881

61. Transport of D-Fructose via Uniport (FRUt1r)
   D-Fructose [extracellular space] <=> D-Fructose [cytosol]
   MetaNetX MNXR99663

62. Galactitol transport via PEP:Pyr PTS (GALTpts)
   galactitol [extracellular space] + Phosphoenolpyruvate [cytosol] => Galactitol 1-phosphate [cytosol] + Pyruvate [cytosol]
   Genes: unknown genes and HMPREF9516_RS12045 and unknown genes
   MetaNetX MNXR2532

63. D-galactose transport via ABC system (GALabc), EC 3.6.3.17
   ATP [cytosol] + D-Galactose [extracellular space] + H2O [cytosol] => ADP [cytosol] + D-Galactose [cytosol] + H+ [cytosol] + phosphate [cytosol]
   MetaNetX MNXR50923

64. Galactose Transport (Uniport) (GALt1r)
   D-Galactose [extracellular space] <=> D-Galactose [cytosol]
   MetaNetX MNXR100025

65. D-glucosamine transport via PEP:Pyr PTS (GAMpts)
   D-Glucosamine [extracellular space] + Phosphoenolpyruvate [cytosol] => D-Glucosamine 6-phosphate [cytosol] + Pyruvate [cytosol]
   Genes: unknown gene and HMPREF9516_RS12045
   MetaNetX MNXR2545

66. gbbtn[c] ABC transport (GBBTNabc)
   ATP [cytosol] + gamma-butyrobetaine [extracellular space] + H2O [cytosol] => ADP [cytosol] + gamma-butyrobetaine [cytosol] + H+ [cytosol] + phosphate [cytosol]
   Genes: HMPREF9516_RS09815 and HMPREF9516_RS09810 and HMPREF9516_RS09810
   MetaNetX MNXR93926

67. D-gluconate transport via proton symport, reversible (GLCNt2r)
   D-gluconate [extracellular space] + H+ [extracellular space] <=> D-gluconate [cytosol] + H+ [cytosol]
   MetaNetX MNXR2667

68. D-glucose transport via ABC system (GLCabc), EC 3.6.3.17
   ATP [cytosol] + D-glucose [extracellular space] + H2O [cytosol] => ADP [cytosol] + D-glucose [cytosol] + H+ [cytosol] + phosphate [cytosol]
   Genes: (HMPREF9516_RS13105 and HMPREF9516_RS13115 and HMPREF9516_RS13110) or HMPREF9516_RS09110
   MetaNetX MNXR93922

69. D-glucose transport via PEP:Pyr PTS (GLCpts)
   D-glucose [extracellular space] + Phosphoenolpyruvate [cytosol] => D-Glucose 6-phosphate [cytosol] + Pyruvate [cytosol]
   Genes: (HMPREF9516_RS10530 and unknown genes and HMPREF9516_RS12045 and HMPREF9516_RS10530 and unknown genes or ((HMPREF9516_RS09015 or HMPREF9516_RS06290) and (HMPREF9516_RS06290 or HMPREF9516_RS09015))
   MetaNetX MNXR93928

70. L-glutamine transport via ABC system (GLNabc), EC 3.6.3.21
   ATP [cytosol] + L-glutamine [extracellular space] + H2O [cytosol] => ADP [cytosol] + L-glutamine [cytosol] + H+ [cytosol] + phosphate [cytosol]
   Genes: HMPREF9516_RS15000 and unknown genes
   MetaNetX MNXR2704

71. L-glutamate transport via proton symport, reversible (GLUt2r)
   L-glutamate [extracellular space] + H+ [extracellular space] <=> L-glutamate [cytosol] + H+ [cytosol]
   Genes: HMPREF9516_RS04295
   MetaNetX MNXR31615

72. Glycyl-L-asparagine transport via ABC system (GLYASNabc)
   ATP [cytosol] + Glycyl-L-asparagine [extracellular space] + H2O [cytosol] => ADP [cytosol] + Glycyl-L-asparagine [cytosol] + H+ [cytosol] + phosphate [cytosol]
   Genes: (HMPREF9516_RS12580 or HMPREF9516_RS09240) or (HMPREF9516_RS09250 or HMPREF9516_RS12570) or (HMPREF9516_RS09245 or HMPREF9516_RS12585) or (HMPREF9516_RS09265 or HMPREF9516_RS15575 or HMPREF9516_RS12565 or HMPREF9516_RS12485 or HMPREF9516_RS12330 or HMPREF9516_RS14225 or HMPREF9516_RS08240 or HMPREF9516_RS07955 or HMPREF9516_RS17065 or HMPREF9516_RS11585 or HMPREF9516_RS06140)
   MetaNetX MNXR66738

73. Glycyl-L-aspartate transport via ABC system (GLYASPabc)
   ATP [cytosol] + Glycyl-L-aspartate [extracellular space] + H2O [cytosol] => ADP [cytosol] + Glycyl-L-aspartate [cytosol] + H+ [cytosol] + phosphate [cytosol]
   Genes: (HMPREF9516_RS09240 or HMPREF9516_RS12580) or (HMPREF9516_RS12570 or HMPREF9516_RS09250) or (HMPREF9516_RS09245 or HMPREF9516_RS12585) or (HMPREF9516_RS12565 or HMPREF9516_RS15575 or HMPREF9516_RS12485 or HMPREF9516_RS12330 or HMPREF9516_RS14225 or HMPREF9516_RS09265 or HMPREF9516_RS08240 or HMPREF9516_RS07955 or HMPREF9516_RS17065 or HMPREF9516_RS11585 or HMPREF9516_RS06140)
   MetaNetX MNXR66732

74. Glycine betaine transport via ABC system (GLYBabc)
   ATP [cytosol] + glycine betaine [extracellular space] + H2O [cytosol] => ADP [cytosol] + glycine betaine [cytosol] + H+ [cytosol] + phosphate [cytosol]
   Genes: (HMPREF9516_RS09815 and HMPREF9516_RS09810 and HMPREF9516_RS09810) or HMPREF9516_RS12225 or HMPREF9516_RS12220 or HMPREF9516_RS09815
   MetaNetX MNXR2744

75. Gly-Cys ABC transporter (GLYCYSabc)
   ATP [cytosol] + Gly-Cys [extracellular space] + H2O [cytosol] => ADP [cytosol] + Gly-Cys [cytosol] + H+ [cytosol] + phosphate [cytosol]
   Genes: (HMPREF9516_RS09240 or HMPREF9516_RS12580) or (HMPREF9516_RS09250 or HMPREF9516_RS12570) or (HMPREF9516_RS12585 or HMPREF9516_RS09245) or (HMPREF9516_RS09265 or HMPREF9516_RS14225 or HMPREF9516_RS12330 or HMPREF9516_RS15575 or HMPREF9516_RS12565 or HMPREF9516_RS12485 or HMPREF9516_RS06140 or HMPREF9516_RS11585 or HMPREF9516_RS17065 or HMPREF9516_RS08240 or HMPREF9516_RS07955)
   MetaNetX MNXR29608

76. Glycerol Transport via Channel (GLYCt)
   Glycerol [cytosol] <=> Glycerol [extracellular space]
   Genes: HMPREF9516_RS16240 or HMPREF9516_RS15805
   MetaNetX MNXR100343

77. Glycyl-L-glutamine transport via ABC system (GLYGLNabc)
   ATP [cytosol] + Glycyl-L-glutamine [extracellular space] + H2O [cytosol] => ADP [cytosol] + Glycyl-L-glutamine [cytosol] + H+ [cytosol] + phosphate [cytosol]
   Genes: (HMPREF9516_RS09240 or HMPREF9516_RS12580) or (HMPREF9516_RS12570 or HMPREF9516_RS09250) or (HMPREF9516_RS12585 or HMPREF9516_RS09245) or (HMPREF9516_RS09265 or HMPREF9516_RS14225 or HMPREF9516_RS12565 or HMPREF9516_RS15575 or HMPREF9516_RS12485 or HMPREF9516_RS12330 or HMPREF9516_RS11585 or HMPREF9516_RS06140 or HMPREF9516_RS07955 or HMPREF9516_RS08240 or HMPREF9516_RS17065)
   MetaNetX MNXR66739

78. Glycyl-L-glutamate transport via ABC system (GLYGLUabc)
   ATP [cytosol] + Glycyl-L-glutamate [extracellular space] + H2O [cytosol] => ADP [cytosol] + Glycyl-L-glutamate [cytosol] + H+ [cytosol] + phosphate [cytosol]
   Genes: (HMPREF9516_RS12580 or HMPREF9516_RS09240) or (HMPREF9516_RS09250 or HMPREF9516_RS12570) or (HMPREF9516_RS09245 or HMPREF9516_RS12585) or (HMPREF9516_RS09265 or HMPREF9516_RS15575 or HMPREF9516_RS12565 or HMPREF9516_RS12485 or HMPREF9516_RS12330 or HMPREF9516_RS14225 or HMPREF9516_RS07955 or HMPREF9516_RS08240 or HMPREF9516_RS17065 or HMPREF9516_RS11585 or HMPREF9516_RS06140)
   MetaNetX MNXR66729

79. Transport of Glycylleucine by the Apical Pept1 Amino Acid Transporters (GLYLEUPEPT1tc)
   Glycylleucine [extracellular space] + H+ [extracellular space] => Glycylleucine [cytosol] + H+ [cytosol]
   Genes: (HMPREF9516_RS12580 or HMPREF9516_RS09240) or (HMPREF9516_RS09250 or HMPREF9516_RS12570) or (HMPREF9516_RS12585 or HMPREF9516_RS09245) or (HMPREF9516_RS08240 or HMPREF9516_RS07955 or HMPREF9516_RS17065 or HMPREF9516_RS11585 or HMPREF9516_RS06140 or HMPREF9516_RS09265 or HMPREF9516_RS12565 or HMPREF9516_RS15575 or HMPREF9516_RS12485 or HMPREF9516_RS12330 or HMPREF9516_RS14225)
   MetaNetX MNXR100350